One subsystem of Path2Models BMID000000141056, a genome-scale metabolic model of Xylella fastidiosa (strain Temecula1 / ATCC 700964): 14 reactions and 20 genes.
The model assigns no subsystems; reactions are grouped by the KEGG pathway of their KEGG reaction, so a group may be only a fragment of its pathway. Arrows are two-way because the pipeline did not curate directions.

- H(+) + UDP-N-acetylmuramoyl-L-alanyl-D-glutamyl-6-carboxy-L-lysyl-D-alanyl-D-alanine + ADP + phosphate <-> UDP-N-acetylmuramoyl-L-alanyl-D-gamma-glutamyl-meso-2,6-diaminoheptanedioate(4-) + ATP + D-alanyl-D-alanine in the intracellular. UDP-N-acetylmuramoyl-L-alanyl-D-glutamyl-meso-2,6-diaminoheptanedioate:D-alanyl-D-alanine ligase(ADP-forming) (EC 6.3.2.10, 6.3.2.15), encoded by PD1869 or MetaCyc_GIX4_1869_MONOMER.
- H(+) + D-alanyl-D-alanine + ADP + phosphate <-> 2 D-alanine zwitterion + ATP in the intracellular. D-alanine:D-alanine ligase (ADP-forming) (EC 6.3.2.4), encoded by PD1864 or MetaCyc_GIX4_1864_MONOMER.
- H(+) + ADP + UDP-N-acetyl-alpha-D-muramoyl-L-alanyl-gamma-D-glutamyl-L-lysyl-D-alanyl-D-alanine + phosphate <-> ATP + D-alanyl-D-alanine + UDP-N-acetylmuramoyl-L-alanyl-D-gamma-glutamyl-L-lysine(3-) in the intracellular. UDP-N-acetylmuramoyl-L-alanyl-D-glutamyl-L-lysine:alanyl-D-alanine ligase (ADP-forming) (EC 6.3.2.10), encoded by PD1869.
- H(+) + UDP-N-acetylmuramoyl-L-alanyl-D-gamma-glutamyl-meso-2,6-diaminoheptanedioate(4-) + ADP + phosphate <-> ATP + meso-2,6-diaminopimelic acid dizwitterion + UDP-N-acetylmuramoyl-L-alanyl-D-glutamate(4-) in the intracellular. UDP-N-acetylmuramoyl-L-alanyl-D-glutamate:(L)-meso-2,6-diaminoheptanedioate gamma-ligase (ADP-forming) (EC 6.3.2.13), encoded by PD1870 or MetaCyc_GIX4_1870_MONOMER.
- H(+) + ADP + phosphate + UDP-N-acetylmuramoyl-L-alanyl-D-glutamate(4-) <-> UDP-N-acetylmuramoyl-L-alaninate(3-) + ATP + D-glutamate in the intracellular. UDP-N-acetylmuramoyl-L-alanine:D-glutamate ligase(ADP-forming) (EC 6.3.2.9), encoded by PD0410 or MetaCyc_GIX4_410_MONOMER.
- H(+) + UDP-N-acetylmuramoyl-L-alaninate(3-) + ADP + phosphate <-> ATP + L-alanine zwitterion + UDP-N-acetyl-alpha-D-muramate in the intracellular. UDP-N-acetylmuramate:L-alanine ligase (ADP-forming) (EC 6.3.2.8), encoded by PD1865 or MetaCyc_GIX4_1865_MONOMER.
- H(+) + NADH(2-) + UDP-N-acetyl-3-O-(1-carboxylatovinyl)-alpha-D-glucosamine <-> UDP-N-acetyl-alpha-D-muramate + NAD(+) in the intracellular. UDP-N-acetylmuramate:NADP+ oxidoreductase (EC 1.1.1.158), encoded by PD1953.
- H(+) + UDP-N-acetyl-3-O-(1-carboxylatovinyl)-alpha-D-glucosamine + NADPH <-> NADP(+) + UDP-N-acetyl-alpha-D-muramate in the intracellular. UDP-N-acetylmuramate:NADP+ oxidoreductase (EC 1.1.1.158), encoded by PD1953 or MetaCyc_GIX4_1953_MONOMER.
- H2O + Undecaprenyl diphosphate <-> H(+) + ditrans,octacis-undecaprenyl phosphate + phosphate in the intracellular. undecaprenyl-diphosphate phosphohydrolase (EC 3.6.1.27), encoded by PD1027 or MetaCyc_GIX4_1027_MONOMER.
- undecaprenyldiphosphonato-N-acetylmuramoyl-L-alanyl-D-gamma-glutamyl-L-lysyl-D-alanyl-D-alanine + UMP(2-) <-> UDP-N-acetyl-alpha-D-muramoyl-L-alanyl-gamma-D-glutamyl-L-lysyl-D-alanyl-D-alanine + ditrans,octacis-undecaprenyl phosphate in the intracellular. UDPMurAc(oyl-L-Ala-D-gamma-Glu-L-Lys-D-Ala-D-Ala):undecaprenyl-phosphate phospho-N-acetylmuramoyl-pentapeptide-transferase (EC 2.7.8.13), encoded by PD1868.
- UDP-N-acetylmuramoyl-L-alanyl-D-glutamyl-6-carboxy-L-lysyl-D-alanyl-D-alanine + ditrans,octacis-undecaprenyl phosphate <-> N-acetylmuramoyl-L-alanyl-D-glutamyl-meso-2,6-diaminopimelyl-D-alanyl-D-alanine-diphosphoundecaprenol + UMP(2-) in the intracellular. UDP-N-acetylmuramoyl-L-alanyl-gamma-D-glutamyl-meso-2,6-diaminopimeloyl-D-alanyl-D-alanine:undecaprenyl-phosphate phospho-N-acetylmuramoyl-pentapeptide-transferase (EC 2.7.8.13), encoded by PD1868 or MetaCyc_GIX4_1868_MONOMER.
- H(+) + N-acetylmuramoyl-L-alanyl-D-glutamyl-meso-2,6-diaminopimelyl-D-alanyl-D-alanine-diphosphoundecaprenyl-N-acetylglucosamine + UDP <-> N-acetylmuramoyl-L-alanyl-D-glutamyl-meso-2,6-diaminopimelyl-D-alanyl-D-alanine-diphosphoundecaprenol + UDP-N-acetyl-alpha-D-glucosamine(2-) in the intracellular. UDP-N-acetyl-D-glucosamine:undecaprenyl-diphospho-N-acetylmuramoyl-L-alanyl-gamma-D-glutamyl-meso-2,6-diaminopimeloyl-D-alanyl-D-alanine 4-beta-N-acetylglucosaminlytransferase (EC 2.4.1.227), encoded by PD1866 or MetaCyc_GIX4_1866_MONOMER.
- UDP-N-acetyl-alpha-D-glucosamine(2-) + phosphoenolpyruvate <-> UDP-N-acetyl-3-O-(1-carboxylatovinyl)-alpha-D-glucosamine + phosphate in the intracellular. Phosphoenolpyruvate:UDP-N-acetyl-D-glucosamine 1-carboxyvinyl-transferase (EC 2.5.1.7), encoded by PD0644 or MetaCyc_GIX4_644_MONOMER.
- H(+) + undecaprenyldiphosphonato-N-acetyl-(N-acetylglucosaminyl)muramoyl-L-alanyl-gamma-D-glutamyl-L-lysyl-D-alanyl-D-alanine + UDP <-> undecaprenyldiphosphonato-N-acetylmuramoyl-L-alanyl-D-gamma-glutamyl-L-lysyl-D-alanyl-D-alanine + UDP-N-acetyl-alpha-D-glucosamine(2-) in the intracellular. UDP-N-acetyl-D-glucosamine:N-acetyl-alpha-D-muramyl(oyl-L-Ala-gamma-D-Glu-L-Lys-D-Ala-D-Ala)-diphosphoundecaprenol 4-beta-N-acetylglucosaminlytransferase (EC 2.4.1.227), encoded by PD1866 or MetaCyc_GIX4_1866_MONOMER.

Genes: PD1869, MetaCyc_GIX4_1869_MONOMER, PD1870, MetaCyc_GIX4_1870_MONOMER, PD1865, MetaCyc_GIX4_1865_MONOMER, PD0410, MetaCyc_GIX4_410_MONOMER, PD1864, MetaCyc_GIX4_1864_MONOMER, PD0644, MetaCyc_GIX4_644_MONOMER, PD1953, MetaCyc_GIX4_1953_MONOMER, PD1027, MetaCyc_GIX4_1027_MONOMER, PD1866, MetaCyc_GIX4_1866_MONOMER, PD1868, MetaCyc_GIX4_1868_MONOMER

Subsystem: Peptidoglycan biosynthesis